One subsystem of EMBL GEMs Pseudomonas stutzeri CGMCC 1 1803, a genome-scale metabolic model of Pseudomonas stutzeri CGMCC 1 1803: 27 reactions and 19 genes.
The model file names no subsystems; reactions are grouped by the subsystem or pathway that their identifiers have in BiGG, VMH, KEGG or MetaCyc, so a group may be only a fragment of its pathway.

1. Murein D,D-endopeptidase (murein3px4p) (periplasm)
   H2O + Two disacharide linked murein units, tripeptide crosslinked tetrapeptide (A2pm->D-ala) (middle of chain) => Two linked disacharide tetrapeptide and tripeptide murein units (uncrosslinked, middle of chain)  (periplasm)
   Genes: WP_013981200.1 or WP_013983011.1

2. Murein lytic transglycosylase (murein4p3p) (periplasm)
   Two linked disacharide tetrapeptide and tripeptide murein units (uncrosslinked, middle of chain) => N-Acetyl-D-glucosamine(anhydrous)N-Acetylmuramyl-tripeptide + N-Acetyl-D-glucosamine(anhydrous)N-Acetylmuramyl-tetrapeptide  (periplasm)
   Genes: WP_011913924.1 or WP_011914787.1 or WP_013983089.1 or WP_013983674.1 or WP_037004731.1

3. N-Acetyl-D-glucosamine(anhydrous)N-Acetylmuramyl-tripeptide amidase (periplasm)
   N-Acetyl-D-glucosamine(anhydrous)N-Acetylmuramyl-tripeptide + H2O => L-alanine-D-glutamate-meso-2,6-diaminoheptanedioate + N-Acetyl-D-glucosamine(anhydrous)N-Acetylmuramic acid  (periplasm)
   Genes: WP_041772003.1

4. GlcNAc-anhMurNAc transport in via proton symport (periplasm)
   N-Acetyl-D-glucosamine(anhydrous)N-Acetylmuramic acid [periplasm] + H+ [periplasm] => N-Acetyl-D-glucosamine(anhydrous)N-Acetylmuramic acid [cytosol] + H+ [cytosol]
   Genes: WP_011914239.1

5. N-Acetyl-D-glucosamine(anhydrous)N-Acetylmuramyl beta -1,4-N-acetylglucosaminidase
   N-Acetyl-D-glucosamine(anhydrous)N-Acetylmuramic acid + H2O => N-Acetyl-D-glucosamine + 1,6-anhydrous-N-Acetylmuramate  (cytosol)
   Genes: WP_013982484.1

6. N-acetylglucosamine kinase, EC 2.7.1.59
   N-Acetyl-D-glucosamine + ATP => N-Acetyl-D-glucosamine 6-phosphate + ADP + H+  (cytosol)

7. 1,6-anhydrous-N-Acetylmuramate kinase
   1,6-anhydrous-N-Acetylmuramate + ATP + H2O => N-acetylmuramate 6-phosphate + ADP + H+  (cytosol)
   Genes: WP_011911968.1

8. GlcNAc-anhMurNAc tripeptide transport in via proton symport (periplasm)
   N-Acetyl-D-glucosamine(anhydrous)N-Acetylmuramyl-tripeptide [periplasm] + H+ [periplasm] => N-Acetyl-D-glucosamine(anhydrous)N-Acetylmuramyl-tripeptide [cytosol] + H+ [cytosol]
   Genes: WP_011914239.1

9. N-Acetyl-D-glucosamine(anhydrous)N-Acetylmuramyl-tripeptide amidase
   N-Acetyl-D-glucosamine(anhydrous)N-Acetylmuramyl-tripeptide + H2O => L-alanine-D-glutamate-meso-2,6-diaminoheptanedioate + N-Acetyl-D-glucosamine(anhydrous)N-Acetylmuramic acid  (cytosol)
   Genes: WP_011914648.1

10. UDP-N-acetylmuramate:L-alanyl-gamma-D-glutamyl-meso-diaminopimelate ligase
   L-alanine-D-glutamate-meso-2,6-diaminoheptanedioate + ATP + UDP-N-acetylmuramate => ADP + H+ + Phosphate + UDP-N-acetylmuramoyl-L-alanyl-D-gamma-glutamyl-meso-2,6-diaminopimelate  (cytosol)
   Genes: WP_013984099.1

11. N-Acetyl-D-glucosamine(anhydrous)N-Acetylmuramyl-tripeptide beta -1,4-N-acetylglucosaminidase
   N-Acetyl-D-glucosamine(anhydrous)N-Acetylmuramyl-tripeptide + H2O => N-Acetyl-D-glucosamine + 1,6-anhydrous-N-Acetylmuramyl-tripeptide  (cytosol)
   Genes: WP_013982484.1

12. Anhydrous-N-Acetylmuramyl-tripeptide amidase
   1,6-anhydrous-N-Acetylmuramyl-tripeptide + H2O => L-alanine-D-glutamate-meso-2,6-diaminoheptanedioate + 1,6-anhydrous-N-Acetylmuramate  (cytosol)
   Genes: WP_011914648.1

13. N-Acetyl-D-glucosamine(anhydrous)N-Acetylmuramyl-tetrapeptide amidase (periplasm)
   N-Acetyl-D-glucosamine(anhydrous)N-Acetylmuramyl-tetrapeptide + H2O => L-alanine-D-glutamate-meso-2,6-diaminoheptanedioate-D-alanine + N-Acetyl-D-glucosamine(anhydrous)N-Acetylmuramic acid  (periplasm)
   Genes: WP_041772003.1

14. GlcNAc-anhMurNAc tetrapeptide transport in via proton symport (periplasm)
   N-Acetyl-D-glucosamine(anhydrous)N-Acetylmuramyl-tetrapeptide [periplasm] + H+ [periplasm] => N-Acetyl-D-glucosamine(anhydrous)N-Acetylmuramyl-tetrapeptide [cytosol] + H+ [cytosol]
   Genes: WP_011914239.1

15. N-Acetyl-D-glucosamine(anhydrous)N-Acetylmuramyl-tetrapeptide amidase
   N-Acetyl-D-glucosamine(anhydrous)N-Acetylmuramyl-tetrapeptide + H2O => L-alanine-D-glutamate-meso-2,6-diaminoheptanedioate-D-alanine + N-Acetyl-D-glucosamine(anhydrous)N-Acetylmuramic acid  (cytosol)
   Genes: WP_011914648.1

16. UDP-N-acetylmuramate:L-alanyl-gamma-D-glutamyl-meso-diaminopimelate-D-alanine ligase
   L-alanine-D-glutamate-meso-2,6-diaminoheptanedioate-D-alanine + ATP + UDP-N-acetylmuramate => ADP + H+ + Phosphate + UDP-N-acetylmuramoyl-L-alanyl-D-gamma-glutamyl-meso-2,6-diaminopimelate-D-alanine  (cytosol)
   Genes: WP_013984099.1

17. UDP-N-acetylmuramoyl-L-alanyl-D-gamma-glutamyl-meso-2,6-diaminopimelate-D-alanine L,D-carboxypeptidase
   H2O + UDP-N-acetylmuramoyl-L-alanyl-D-gamma-glutamyl-meso-2,6-diaminopimelate-D-alanine => D-Alanine + UDP-N-acetylmuramoyl-L-alanyl-D-gamma-glutamyl-meso-2,6-diaminopimelate  (cytosol)

18. N-Acetyl-D-glucosamine(anhydrous)N-Acetylmuramyl-tetrapeptide beta -1,4-N-acetylglucosaminidase
   N-Acetyl-D-glucosamine(anhydrous)N-Acetylmuramyl-tetrapeptide + H2O => N-Acetyl-D-glucosamine + 1,6-anhydrous-N-Acetylmuramyl-tetrapeptide  (cytosol)
   Genes: WP_013982484.1

19. Anhydrous-N-Acetylmuramyl-tetrapeptide amidase
   1,6-anhydrous-N-Acetylmuramyl-tetrapeptide + H2O => L-alanine-D-glutamate-meso-2,6-diaminoheptanedioate-D-alanine + 1,6-anhydrous-N-Acetylmuramate  (cytosol)
   Genes: WP_011914648.1

20. Murein D,D-endopeptidase (murein5px4p) (periplasm)
   H2O + Two disacharide linked murein units, pentapeptide crosslinked tetrapeptide (A2pm->D-ala) (middle of chain) => Two linked disacharide pentapeptide and tetrapeptide murein units (uncrosslinked, middle of chain)  (periplasm)
   Genes: WP_013981200.1 or WP_013983011.1

21. Murein D,D-endopeptidase (murein4px4px4p) (periplasm)
   H2O + Three disacharide linked murein units (tetrapeptide crosslinked tetrapeptide (A2pm->D-ala) & tetrapeptide corsslinked tetrapeptide (A2pm->D-ala)) (middle of chain) => Three disacharide linked murein units (tetrapeptide crosslinked tetrapeptide (A2pm->D-ala), one uncrosslinked tetrapaptide) (middle of chain)  (periplasm)
   Genes: WP_013981200.1 or WP_013983011.1

22. Murein lytic transglycosylase (murein4px4p4p) (periplasm)
   Three disacharide linked murein units (tetrapeptide crosslinked tetrapeptide (A2pm->D-ala), one uncrosslinked tetrapaptide) (middle of chain) => N-Acetyl-D-glucosamine(anhydrous)N-Acetylmuramyl-tetrapeptide + Two disacharide linked murein units, tetrapeptide corsslinked tetrapeptide (A2pm->D-ala) (middle of chain)  (periplasm)
   Genes: WP_011913924.1 or WP_011914787.1 or WP_013983089.1 or WP_013983674.1 or WP_037004731.1

23. Murein D,D-endopeptidase (murein4px4p) (periplasm)
   H2O + Two disacharide linked murein units, tetrapeptide corsslinked tetrapeptide (A2pm->D-ala) (middle of chain) => Two linked disacharide tetrapeptide murein units (uncrosslinked, middle of chain)  (periplasm)
   Genes: WP_013981200.1 or WP_013983011.1

24. Murein lytic transglycosylase (murein4p4p) (periplasm)
   Two linked disacharide tetrapeptide murein units (uncrosslinked, middle of chain) => 2 N-Acetyl-D-glucosamine(anhydrous)N-Acetylmuramyl-tetrapeptide  (periplasm)
   Genes: WP_011913924.1 or WP_011914787.1 or WP_013983089.1 or WP_013983674.1 or WP_037004731.1

25. Murein L,D-endopeptidase (murein3px3p) (periplasm)
   H2O + Two disacharide linked murein units, tripeptide crosslinked tripeptide (A2pm->A2pm) (middle of chain) => Two linked disacharide tripeptide murein units (uncrosslinked, middle of chain)  (periplasm)
   Genes: WP_011912296.1 or WP_011913736.1 or WP_013981905.1 or WP_013984341.1 or WP_013984342.1 or WP_013984423.1

26. Murein lytic transglycosylase (murein3p3p) (periplasm)
   Two linked disacharide tripeptide murein units (uncrosslinked, middle of chain) => 2 N-Acetyl-D-glucosamine(anhydrous)N-Acetylmuramyl-tripeptide  (periplasm)
   Genes: WP_011913924.1 or WP_011914787.1 or WP_013983089.1 or WP_013983674.1 or WP_037004731.1

27. Murein L,D-endopeptidase (murein5px3p) (periplasm)
   H2O + Two disacharide linked murein units, pentapeptide corsslinked tripeptide (A2pm->A2pm) (middle of chain) => Two linked disacharide pentapeptide and tripeptide murein units (uncrosslinked, middle of chain)  (periplasm)
   Genes: WP_011912296.1 or WP_011913736.1 or WP_013981905.1 or WP_013984341.1 or WP_013984342.1 or WP_013984423.1

Subsystem: Murein Recycling